Peptide metabolism in Enterococcus faecium E2039
Subsystem of AGORA2 Enterococcus faecium E2039, a genome-scale metabolic model of Enterococcus faecium E2039, version 2.01. It holds 18 reactions and 3 genes.

- L-alanyl-L-aspartate + H2O <-> L-alanine + L-aspartate in the cytosol. Hydrolysis of L-alanyl-L-aspartate (EC 3.4.11.23), encoded by OKA_RS17655 or OKA_RS17900 or OKA_RS16945. MetaNetX MNXR63966.
- L-alanyl-L-glutamine + H2O <-> L-alanine + L-glutamine in the cytosol. Hydrolysis of L-alanyl-L-glutamine (EC 3.4.11.23), encoded by OKA_RS17655 or OKA_RS17900 or OKA_RS16945. MetaNetX MNXR63967.
- L-alanyl-L-glutamate + H2O <-> L-alanine + L-glutamate in the cytosol. Hydrolysis of L-alanyl-L-glutamate (EC 3.4.11.23), encoded by OKA_RS17655 or OKA_RS17900 or OKA_RS16945. MetaNetX MNXR46338.
- L-alanylglycine + H2O <-> L-alanine + Glycine in the cytosol. Hydrolysis of L-alanylglycine (EC 3.4.11.23), encoded by OKA_RS17655 or OKA_RS17900 or OKA_RS16945. MetaNetX MNXR63968.
- L-alanyl-L-histidine + H2O <-> L-alanine + L-histidine in the cytosol. Hydrolysis of L-alanyl-L-histidine (EC 3.4.11.23), encoded by OKA_RS17655 or OKA_RS17900 or OKA_RS16945. MetaNetX MNXR63969.
- L-alanyl-L-leucine + H2O <-> L-alanine + L-leucine in the cytosol. Hydrolysis of L-alanyl-L-leucine (EC 3.4.11.23), encoded by OKA_RS17655 or OKA_RS17900 or OKA_RS16945. MetaNetX MNXR14387.
- L-alanyl-L-threonine + H2O <-> L-alanine + L-threonine in the cytosol. Hydrolysis of L-alanyl-L-threonine (EC 3.4.11.23), encoded by OKA_RS17655 or OKA_RS17900 or OKA_RS16945. MetaNetX MNXR80879.
- H2O + L-methionyl-L-alanine <-> L-alanine + L-methionine in the cytosol. Hydrolysis of L-methionyl-L-alanine (EC 3.4.11.23), encoded by OKA_RS17655 or OKA_RS17900 or OKA_RS16945. MetaNetX MNXR80876.
- Glycyl-L-methionine + H2O <-> Glycine + L-methionine in the cytosol. Hydrolysis of Glycyl-L-methionine (EC 3.4.11.23), encoded by OKA_RS17655 or OKA_RS17900 or OKA_RS16945. MetaNetX MNXR63965.
- Glycyl-L-asparagine + H2O <-> L-asparagine + Glycine in the cytosol. Hydrolysis of Glycyl-L-asparagine (EC 3.4.11.23), encoded by OKA_RS17655 or OKA_RS17900 or OKA_RS16945. MetaNetX MNXR63971.
- Glycyl-L-aspartate + H2O <-> L-aspartate + Glycine in the cytosol. Hydrolysis of Glycyl-L-aspartate (EC 3.4.11.23), encoded by OKA_RS17655 or OKA_RS17900 or OKA_RS16945. MetaNetX MNXR63975.
- Glycyl-L-glutamine + H2O <-> L-glutamine + Glycine in the cytosol. Hydrolysis of Glycyl-L-glutamine (EC 3.4.11.23), encoded by OKA_RS17655 or OKA_RS17900 or OKA_RS16945. MetaNetX MNXR63972.
- Glycyl-L-glutamate + H2O <-> L-glutamate + Glycine in the cytosol. Hydrolysis of Glycyl-L-glutamate (EC 3.4.11.23), encoded by OKA_RS17655 or OKA_RS17900 or OKA_RS16945. MetaNetX MNXR63973.
- Glycylleucine + H2O <-> Glycine + L-leucine in the cytosol. Hydrolysis of Glycylleucine (EC 3.4.11.2), encoded by OKA_RS17655 or OKA_RS17900 or OKA_RS16945. MetaNetX MNXR100349.
- Glycylphenylalanine + H2O <-> Glycine + L-phenylalanine in the cytosol. Hydrolysis of Glycylphenylalanine (EC 3.4.11.2), encoded by OKA_RS17655 or OKA_RS17900 or OKA_RS16945. MetaNetX MNXR100357.
- Glycylproline + H2O <-> Glycine + L-proline in the cytosol. Hydrolysis of Prolylglycine (EC 3.4.13.18), encoded by OKA_RS17655 or OKA_RS17900 or OKA_RS16945. MetaNetX MNXR100360.
- Glycyl-L-tyrosine + H2O <-> Glycine + L-tyrosine in the cytosol. Hydrolysis of Glycyl-L-tyrosine (EC 3.4.11.23), encoded by OKA_RS17655 or OKA_RS17900 or OKA_RS16945. MetaNetX MNXR29607.
- Gly-Cys + H2O -> L-cysteine + Glycine in the cytosol. Gly-Cys aminopeptidase, encoded by OKA_RS17655 or OKA_RS17900 or OKA_RS16945. MetaNetX MNXR29604.